(S)-lactate fermentation to propanoate, acetate and hydrogen in an organism or community that the file does not name
Subsystem of GCA_900106755.1 (dienerlab/2026_strain_course), a genome-scale metabolic model of an organism or community that the file does not name. It holds 21 reactions and 18 genes.

- ATP + Acetate <=> ADP + Acetylphosphate in the cytosol. ATP:acetate phosphotransferase (EC 2.7.2.1), encoded by FNNN01000009_1_44 or FNNN01000012_1_77. KEGG R00315; MetaNetX MNXR95269.
- Phosphate + Acetyl-CoA <=> CoA + Acetylphosphate in the cytosol. acetyl-CoA:phosphate acetyltransferase (EC 2.3.1.8), encoded by FNNN01000009_1_45. KEGG R00230; MetaNetX MNXR103319.
- NAD + L-Malate <=> H+ + NADH + Oxaloacetate in the cytosol. (S)-malate:NAD+ oxidoreductase (EC 1.1.1.37), encoded by FNNN01000001_1_277. KEGG R00342; MetaNetX MNXR101439.
- NAD + L-Lactate <=> Pyruvate + H+ + NADH in the cytosol. (S)-Lactate:NAD+ oxidoreductase (EC 1.1.1.27), encoded by FNNN01000026_1_8. KEGG R00703; MetaNetX MNXR101040.
- Pyruvate + CoA => Acetyl-CoA + Formate in the cytosol. Acetyl-CoA:formate C-acetyltransferase (EC 2.3.1.54), encoded by FNNN01000006_1_137. KEGG R00212; MetaNetX MNXR102514.
- L-methylmalonyl-CoA <=> Succinyl-CoA in the cytosol. (R)-Methylmalonyl-CoA CoA-carbonylmutase (EC 5.4.99.2), encoded by FNNN01000026_1_30. KEGG R00833; MetaNetX MNXR101661.
- Succinate + Propionyl-CoA <=> Succinyl-CoA + Propionate in the cytosol. Propanoyl-CoA: succinate CoA-transferase (EC 2.8.3.27), encoded by FNNN01000008_1_106. MetaNetX MNXR123152.
- ATP + Propionate <=> ADP + Propionyl phosphate in the cytosol. ATP:propanoate phosphotransferase (EC 2.7.2.15, 2.7.2.1), encoded by FNNN01000009_1_44 or FNNN01000012_1_77. KEGG R01353; MetaNetX MNXR106946.
- L-Malate <=> H2O + Fumarate in the cytosol. (S)-malate hydro-lyase (fumarate-forming) (EC 4.2.1.2), encoded by FNNN01000018_1_38 or FNNN01000020_1_85. KEGG R01082; MetaNetX MNXR99705.
- Fumarate + Menaquinol 8 => Succinate + Menaquinone 8 in the cytosol. fumarate reductase (EC 1.3.5.1), encoded by FNNN01000008_1_97.
- Succinate + Ubiquinone-8 => Fumarate + Ubiquinol-8 in the cytosol. fumarate reductase complex (i.e. FRD, involved in anaerobic respiration, repressed in aerobic respiration) (EC 1.3.5.1), encoded by FNNN01000008_1_97.
- Fumarate + 2-Demethylmenaquinol 8 => Succinate + 2-Demethylmenaquinone 8 in the cytosol. fumarate reductase (EC 1.3.5.1), encoded by FNNN01000008_1_97.
- Succinate + Ubiquinone-6 => Fumarate + Ubiquinol-6 in the cytosol. Succinic dehydrogenase (EC 1.3.5.1), encoded by FNNN01000008_1_97.
- Fumarate + Menaquinol6 => Succinate + Menaquinone6 in the cytosol. fumarate reductase (EC 1.3.5.1), encoded by FNNN01000008_1_97.
- Fumarate [cytosol] + mql7 [extracellular space] <=> Succinate [cytosol] + Menaquinone 7 [extracellular space]. succinate dehydrogenase (menaquinol 7:0 proton) (EC 1.3.5.1), encoded by FNNN01000008_1_97.
- Fumarate [cytosol] + methymenaquinol 7 [extracellular space] => Succinate [cytosol] + methylmenaquinone 7 [extracellular space]. succinate dehydrogenase (methylmenaquinol 7: 0proton) (EC 1.3.5.1), encoded by FNNN01000008_1_97.
- L-methylmalonyl-CoA <=> D-methylmalonyl-CoA in the cytosol. Methylmalonyl-CoA epimerase (EC 5.1.99.1), no gene assigned. KEGG R02765; MetaNetX MNXR101657.
- NAD + 3-Mercaptolactate <=> H+ + NADH + Mercaptopyruvate in the cytosol. 3-Mercaptolactate:NAD+ oxidoreductase (EC 1.1.1.27), encoded by FNNN01000026_1_8. KEGG R03104; MetaNetX MNXR107949.
- NAD + 3-(3,5-Diiodo-4-hydroxyphenyl)lactate <=> H+ + NADH + 3,5-Diiodo-4-hydroxyphenylpyruvate in the cytosol. 3-(3,5-Diiodo-4-hydroxyphenyl)lactate:NAD+ oxidoreductase (EC 1.1.1.37), encoded by FNNN01000001_1_277. KEGG R03431; MetaNetX MNXR108165.
- CoA + 2-Oxobutyrate => Formate + Propionyl-CoA in the cytosol. propanoyl-CoA:formate C-propanoyltransferase (EC 2.3.1.-, 2.3.1.54), encoded by FNNN01000006_1_137. KEGG R06987; MetaNetX MNXR102135.
- H+ + L-methylmalonyl-CoA => CO2 + Propionyl-CoA in the cytosol. methylmalonyl-CoA carboxy-lyase (EC 4.1.1.9), encoded by ((FNNN01000002_1_328 or FNNN01000004_1_30 or FNNN01000013_1_25) and (FNNN01000004_1_33 or FNNN01000004_1_40)) or FNNN01000016_1_11 or FNNN01000023_1_63.